AA5 (Toepfer-Lab/C7-maize-syncom): Central Metabolism
Organism: an organism or community that the file does not name
6 reactions and 9 genes.
The model file names no subsystems; reactions are grouped by the subsystem or pathway that their identifiers have in BiGG, VMH, KEGG or MetaCyc, so a group may be only a fragment of its pathway.

- FAD + Glycerol 3-phosphate ⇌ Dihydroxyacetone phosphate + FADH2 in the cytosol. Glycerol-3-phosphate dehydrogenase (FAD) (EC 1.1.5.3, 1.1.99.5), encoded by WP_079240242.1. Rhea 31283, 31284; KEGG R00848; MetaNetX MNXR99875.
- Butanoyl-CoA ⇌ Isobutyryl-CoA in the cytosol. Isobutyryl-CoA mutase (EC 5.4.99.13), encoded by WP_079241862.1 or WP_079243372.1. Rhea 13141, 13142; KEGG R01181; MetaNetX MNXR100777.
- Myo-Inositol + NAD+ → 2-Inosose + H+ + NADH in the cytosol. Inositol 2-dehydrogenase (EC 1.1.1.18), encoded by WP_079242929.1. Rhea 16949, 16950; KEGG R01183; MetaNetX MNXR100842.
- Acetoacetate + Succinyl-CoA ⇌ Acetoacetyl-CoA + Succinate in the cytosol. 3-oxoacid CoA-transferase (Succinyl-CoA: acetoacetate) (EC 2.8.3.5), encoded by WP_034695351.1 or (WP_002980639.1 and WP_034695351.1). Rhea 25480, 25481; KEGG R00410; MetaNetX MNXR102148.
- 2 H+ [periplasm] + Menaquinone 8 [cytosol] + Succinate [cytosol] → Fumarate [cytosol] + 2 H+ [cytosol] + Menaquinol 8 [cytosol]. Fumarate reductase / succinate dehydrogenase (irreversible) (periplasmic, membrane potential dissipating), encoded by WP_034693075.1 and WP_034693080.1 and WP_079243304.1. MetaNetX MNXR99638.
- Vinylacetyl-CoA ⇌ Crotonoyl-CoA in the cytosol. Vinylacetyl-CoA Delta-isomerase (EC 5.3.3.3), no gene assigned. Rhea 10572, 10573; KEGG R03031; MetaNetX MNXR105181.